molybdenum cofactor biosynthesis in an organism or community that the file does not name
Subsystem of bin_41 (msysbio/microbetag), a genome-scale metabolic model of an organism or community that the file does not name. It holds 7 reactions and 9 genes.
The model file names no subsystems; reactions are grouped by the subsystem or pathway that their identifiers have in BiGG, VMH, KEGG or MetaCyc, so a group may be only a fragment of its pathway.

1. rxn45425_c0, EC 4.1.99.22
   A(H2) + S-Adenosyl-L-methionine + GTP ⇌ 5'-Deoxyadenosine + an oxidized electron carrier + (8S)-3',8-cyclo-7,8-dihydroguanosine 5'-triphosphate + L-Methionine + H+  (cytosol)
   Genes: bin_41.peg.5537

2. rxn45996_c0, EC 4.6.1.17
   H2O + (8S)-3',8-cyclo-7,8-dihydroguanosine 5'-triphosphate ⇌ PPi + 8-amino-2,12,12-trihydroxy-4,4a,5a,6,9,10,11,11a,12,12a-decahydro-[1,3,2]dioxaphosphinino[4',5':5,6]pyrano[3,2-g]pteridine 2-oxide  (cytosol)
   Genes: bin_41.peg.802

3. rxn41896_c0, EC 2.8.1.12
   H2O + 8-amino-2,12,12-trihydroxy-4,4a,5a,6,9,10,11,11a,12,12a-decahydro-[1,3,2]dioxaphosphinino[4',5':5,6]pyrano[3,2-g]pteridine 2-oxide + 2 Thiocarboxylated-MPT-synthases ⇌ 2 C-terminal Gly-Gly residue + 4 H+ + Molybdopterin  (cytosol)
   Genes: bin_41.peg.2017

4. thiocarboxylated molybdopterin synthase:cyclic pyranopterin monophosphate sulfurtransferase (rxn24830_c0), EC 2.8.1.12
   Molybdopterin + 2 MPT-Synthases → 8-amino-2,12,12-trihydroxy-4,4a,5a,6,9,10,11,11a,12,12a-decahydro-[1,3,2]dioxaphosphinino[4',5':5,6]pyrano[3,2-g]pteridine 2-oxide + 2 Thiocarboxylated-MPT-synthases + H2O  (cytosol)
   Genes: bin_41.peg.2017

5. ATP:molybdopterin adenylyltransferase (rxn16574_c0), EC 2.7.7.75
   ATP + Molybdopterin ⇌ PPi + 5'-O-{[({[(5aR,8R,9aR)-2-amino-4-oxo-6-sulfanyl-7-sulfido-3,5,5a,8,9a,10-hexahydro-4H-pyrano[3,2-g]pteridin-8-yl]methoxy}phosphinato)oxy]phosphinato}adenosine  (cytosol)
   Genes: bin_41.peg.5668

6. adenylyl-molybdopterin:molybdate molybdate transferase (AMP-forming) (rxn16583_c0), EC 2.10.1.1
   Molybdate + 5'-O-{[({[(5aR,8R,9aR)-2-amino-4-oxo-6-sulfanyl-7-sulfido-3,5,5a,8,9a,10-hexahydro-4H-pyrano[3,2-g]pteridin-8-yl]methoxy}phosphinato)oxy]phosphinato}adenosine + H+ → Mo-molybdopterin + H2O + AMP  (cytosol)
   Genes: bin_41.peg.4261 or bin_41.peg.5203 or bin_41.peg.6543

7. adenylyltransferase and sulfurtransferase MOCS3 (rxn21729_c0), EC 2.7.7.80
   Carboxyadenylated-MPT-synthases + PPi → ATP + MPT-Synthases  (cytosol)
   Genes: bin_41.peg.3236 or bin_41.peg.1103